One subsystem of AAA027L17_SEED_model (celawson87/reverseEcology), a genome-scale metabolic model of an organism or community that the file does not name: 7 reactions and 6 genes.
The model file names no subsystems; reactions are grouped by the subsystem or pathway that their identifiers have in BiGG, VMH, KEGG or MetaCyc, so a group may be only a fragment of its pathway.

1. L-aspartate oxidase, EC 1.4.3.16
   L-Aspartate + O2 => H+ + Iminoaspartate + H2O2  (cytosol_0)
   Genes: AAA027L17_AnnotatedGenome.CDS.1221

2. quinolinate synthase, EC 2.5.1.72
   Iminoaspartate + Glycerone-phosphate => Quinolinate + H+ + 2 H2O + Phosphate  (cytosol_0)
   Genes: AAA027L17_AnnotatedGenome.CDS.1220

3. Nicotinate-nucleotide:pyrophosphate phosphoribosyltransferase, EC 2.4.2.19
   Quinolinate + 2 H+ + PRPP => CO2 + Nicotinate ribonucleotide + PPi  (cytosol_0)
   Genes: AAA027L17_AnnotatedGenome.CDS.1222

4. ATP:nicotinamide-nucleotide adenylyltransferase, EC 2.7.7.1
   ATP + Nicotinate ribonucleotide <=> PPi + Deamido-NAD  (cytosol_0)
   Genes: AAA027L17_AnnotatedGenome.CDS.1429

5. Deamino-NAD+:ammonia ligase (AMP-forming), EC 6.3.1.5
   ATP + NH3 + Deamido-NAD => AMP + NAD + PPi  (cytosol_0)
   Genes: AAA027L17_AnnotatedGenome.CDS.1951

6. Deamido-NAD+:L-glutamine amido-ligase (AMP-forming), EC 6.3.5.1
   ATP + H2O + Deamido-NAD + L-Glutamine => AMP + NAD + PPi + L-Glutamate  (cytosol_0)
   Genes: AAA027L17_AnnotatedGenome.CDS.1951

7. ATP:NAD+ 2'-phosphotransferase, EC 2.7.1.23
   ATP + NAD <=> NADP + ADP  (cytosol_0)
   Genes: AAA027L17_AnnotatedGenome.CDS.1459

Genes: AAA027L17_AnnotatedGenome.CDS.1220, AAA027L17_AnnotatedGenome.CDS.1429, AAA027L17_AnnotatedGenome.CDS.1951, AAA027L17_AnnotatedGenome.CDS.1221, AAA027L17_AnnotatedGenome.CDS.1222, AAA027L17_AnnotatedGenome.CDS.1459

Subsystem: Nicotinate and nicotinamide metabolism